AGORA2 Parabacteroides merdae CL09T00C40: Transport, periplasmatic
Organism: Parabacteroides merdae CL09T00C40
236 reactions.
Reactions are grouped by the subsystem they have in other AGORA2 strains.

- (S)-propane-1,2-diol [extracellular] <=> (S)-propane-1,2-diol [periplasm]. (S)-propane-1,2-diol diffusion extracellular to periplasm, no gene assigned.
- (S)-propane-1,2-diol [periplasm] <=> (S)-propane-1,2-diol [cytoplasm]. S-Propane-1,2-diol facilitated transport, periplasmatic, no gene assigned.
- meso-2,6-Diaminoheptanedioate [extracellular] <=> meso-2,6-Diaminoheptanedioate [periplasm]. meso-2,6-Diaminoheptanedioate diffusion extracellular to periplasm, no gene assigned.
- meso-2,6-Diaminoheptanedioate [periplasm] + H+ [periplasm] <=> meso-2,6-Diaminoheptanedioate [cytoplasm] + H+ [cytoplasm]. meso-2,6-Diaminoheptanedioate transport via proton symport, reversible, periplasmatic, no gene assigned.
- 4-Aminobutanoate [extracellular] <=> 4-Aminobutanoate [periplasm]. 4-Aminobutanoate diffusion extracellular to periplasm, no gene assigned.
- 4-Aminobutanoate [periplasm] + H+ [periplasm] <=> 4-Aminobutanoate [cytoplasm] + H+ [cytoplasm]. Transport of 4-Aminobutyrate  via Proton Symport, Reversible, periplasmatic, no gene assigned.
- Acetate [extracellular] <=> Acetate [periplasm]. acetate diffusion extracellular to periplasm, no gene assigned.
- Acetate [periplasm] <=> Acetate [cytoplasm]. acetate transporter, periplasmatic, no gene assigned.
- Adenine [extracellular] <=> Adenine [periplasm]. Adenine diffusion extracellular to periplasm, no gene assigned.
- Adenosine [extracellular] <=> Adenosine [periplasm]. Adenosine diffusion extracellular to periplasm, no gene assigned.
- Adenosine [periplasm] + H+ [periplasm] <=> Adenosine [cytoplasm] + H+ [cytoplasm]. Adenosine Transport Cnt3, periplasmatic, no gene assigned.
- Adenosylcobalamin [extracellular] <=> Adenosylcobalamin [periplasm]. Adenosylcobalamin diffusion extracellular to periplasm, no gene assigned.
- Adenosylcobalamin [periplasm] + ATP [cytoplasm] + H2O [cytoplasm] => Adenosylcobalamin [cytoplasm] + ADP [cytoplasm] + H+ [cytoplasm] + phosphate [cytoplasm]. Adenosylcobalamin transport via ABC system, periplasmatic, no gene assigned.
- L-alanyl-L-aspartate [extracellular] <=> L-alanyl-L-aspartate [periplasm]. L-alanyl-L-aspartate diffusion extracellular to periplasm, no gene assigned.
- L-alanyl-L-aspartate [periplasm] + ATP [cytoplasm] + H2O [cytoplasm] => ADP [cytoplasm] + L-alanyl-L-aspartate [cytoplasm] + H+ [cytoplasm] + phosphate [cytoplasm]. L-alanyl-L-aspartate transport via ABC system, periplasmatic, no gene assigned.
- L-alanyl-L-glutamine [extracellular] <=> L-alanyl-L-glutamine [periplasm]. L-alanyl-L-glutamine diffusion extracellular to periplasm, no gene assigned.
- L-alanyl-L-glutamine [periplasm] + ATP [cytoplasm] + H2O [cytoplasm] => ADP [cytoplasm] + L-alanyl-L-glutamine [cytoplasm] + H+ [cytoplasm] + phosphate [cytoplasm]. L-alanyl-L-glutamine transport via ABC system, periplasmatic, no gene assigned.
- L-alanyl-L-glutamate [extracellular] <=> L-alanyl-L-glutamate [periplasm]. L-alanyl-L-glutamate diffusion extracellular to periplasm, no gene assigned.
- L-alanyl-L-glutamate [periplasm] + ATP [cytoplasm] + H2O [cytoplasm] => ADP [cytoplasm] + L-alanyl-L-glutamate [cytoplasm] + H+ [cytoplasm] + phosphate [cytoplasm]. L-alanyl-L-glutamate transport via ABC system, periplasmatic, no gene assigned.
- L-alanylglycine [extracellular] <=> L-alanylglycine [periplasm]. L-alanylglycine diffusion extracellular to periplasm, no gene assigned.
- L-alanylglycine [periplasm] + ATP [cytoplasm] + H2O [cytoplasm] => ADP [cytoplasm] + L-alanylglycine [cytoplasm] + H+ [cytoplasm] + phosphate [cytoplasm]. L-alanylglycine transport via ABC system, periplasmatic, no gene assigned.
- L-alanyl-L-histidine [extracellular] <=> L-alanyl-L-histidine [periplasm]. L-alanyl-L-histidine diffusion extracellular to periplasm, no gene assigned.
- L-alanyl-L-histidine [periplasm] + ATP [cytoplasm] + H2O [cytoplasm] => ADP [cytoplasm] + L-alanyl-L-histidine [cytoplasm] + H+ [cytoplasm] + phosphate [cytoplasm]. L-alanyl-L-histidine transport via ABC system, periplasmatic, no gene assigned.
- L-alanyl-L-leucine [extracellular] <=> L-alanyl-L-leucine [periplasm]. L-alanyl-L-leucine diffusion extracellular to periplasm, no gene assigned.
- L-alanyl-L-leucine [periplasm] + ATP [cytoplasm] + H2O [cytoplasm] => ADP [cytoplasm] + L-alanyl-L-leucine [cytoplasm] + H+ [cytoplasm] + phosphate [cytoplasm]. L-alanyl-L-leucine transport via ABC system, periplasmatic, no gene assigned.
- L-alanyl-L-threonine [extracellular] <=> L-alanyl-L-threonine [periplasm]. L-alanyl-L-threonine diffusion extracellular to periplasm, no gene assigned.
- L-alanyl-L-threonine [periplasm] + ATP [cytoplasm] + H2O [cytoplasm] => ADP [cytoplasm] + L-alanyl-L-threonine [cytoplasm] + H+ [cytoplasm] + phosphate [cytoplasm]. L-alanyl-L-threonine transport via ABC system, periplasmatic, no gene assigned.
- L-alanine [extracellular] <=> L-alanine [periplasm]. L-alanine diffusion extracellular to periplasm, no gene assigned.
- L-alanine [periplasm] + H+ [periplasm] <=> L-alanine [cytoplasm] + H+ [cytoplasm]. L-Alanine Reversible Transport via Proton Symport, periplasmatic, no gene assigned.
- Larch arabinogalactan [extracellular] <=> Larch arabinogalactan [periplasm]. Larch arabinogalactan, gal/ara 6:1, small amount of glcur, MW ~ 116000 diffusion extracellular to periplasm, no gene assigned.
- Arabinotriose [extracellular] <=> Arabinotriose [periplasm]. Arabinotriose diffusion extracellular to periplasm, no gene assigned.
- L-arabinose [extracellular] <=> L-arabinose [periplasm]. L-arabinose diffusion extracellular to periplasm, no gene assigned.
- L-arabinose [periplasm] + ATP [cytoplasm] + H2O [cytoplasm] => ADP [cytoplasm] + L-arabinose [cytoplasm] + H+ [cytoplasm] + phosphate [cytoplasm]. L-arabinose transport via ABC system, periplasmatic (EC 3.6.3.17), no gene assigned.
- Arsenobetaine [extracellular] <=> Arsenobetaine [periplasm]. Arsenobetaine diffusion extracellular to periplasm, no gene assigned.
- Arsenobetaine [periplasm] + ATP [cytoplasm] + H2O [cytoplasm] => ADP [cytoplasm] + Arsenobetaine [cytoplasm] + H+ [cytoplasm] + phosphate [cytoplasm]. arsenobetaine transport in via ABC system, periplasmatic, no gene assigned.
- L-asparagine [extracellular] <=> L-asparagine [periplasm]. L-asparagine diffusion extracellular to periplasm, no gene assigned.
- L-asparagine [periplasm] + H+ [periplasm] <=> L-asparagine [cytoplasm] + H+ [cytoplasm]. L-asparagine reversible transport via proton symport, periplasmatic, no gene assigned.
- calcium(2+) [extracellular] <=> calcium(2+) [periplasm]. calcium(2+) diffusion extracellular to periplasm (EC 3.6.3.8), no gene assigned.
- calcium(2+) [periplasm] + H+ [cytoplasm] => calcium(2+) [cytoplasm] + H+ [periplasm]. Calcium transport via proton antiport, irreversible, periplasmatic, no gene assigned.
- Cob(I)alamin [extracellular] <=> Cob(I)alamin [periplasm]. Cob(I)alamin diffusion extracellular to periplasm, no gene assigned.
- ATP [cytoplasm] + Cob(I)alamin [periplasm] + H2O [cytoplasm] => ADP [cytoplasm] + Cob(I)alamin [cytoplasm] + H+ [cytoplasm] + phosphate [cytoplasm]. Cob(1)alamin transport via ABC system, periplasmatic (EC 3.6.3.33), no gene assigned.
- Cob(II)alamin [extracellular] <=> Cob(II)alamin [periplasm]. Cob(II)alamin diffusion extracellular to periplasm, no gene assigned.
- ATP [cytoplasm] + Cob(II)alamin [periplasm] + H2O [cytoplasm] => ADP [cytoplasm] + Cob(II)alamin [cytoplasm] + H+ [cytoplasm] + phosphate [cytoplasm]. Cob(II)alamin transport via ABC system, periplasmatic, no gene assigned.
- ATP [cytoplasm] + Cadmium [cytoplasm] + H2O [cytoplasm] => ADP [cytoplasm] + Cadmium [periplasm] + H+ [cytoplasm] + phosphate [cytoplasm]. cadmium transport out via ABC system, periplasmatic, no gene assigned.
- Cadmium [extracellular] <=> Cadmium [periplasm]. Cadmium diffusion extracellular to periplasm, no gene assigned.
- L-cysteinylglycine [extracellular] <=> L-cysteinylglycine [periplasm]. L-cysteinylglycine diffusion extracellular to periplasm, no gene assigned.
- ATP [cytoplasm] + L-cysteinylglycine [periplasm] + H2O [cytoplasm] => ADP [cytoplasm] + L-cysteinylglycine [cytoplasm] + H+ [cytoplasm] + phosphate [cytoplasm]. L-cysteinylglycine transport via ABC system, periplasmatic, no gene assigned.
- Chloride [extracellular] <=> Chloride [periplasm]. Chloride diffusion extracellular to periplasm, no gene assigned.
- Chloride [periplasm] <=> Chloride [cytoplasm]. Major Facilitator(MFS) TCDB:2.A.1.14.6, periplasmatic, no gene assigned.
- CO2 [extracellular] <=> CO2 [periplasm]. carbon dioxide diffusion extracellular to periplasm, no gene assigned.
- CO2 [periplasm] <=> CO2 [cytoplasm]. CO2 Transporter via Diffusion, periplasmatic, no gene assigned.
- Co2+ [extracellular] <=> Co2+ [periplasm]. Co2+ diffusion extracellular to periplasm, no gene assigned.
- Co2+ [cytoplasm] <=> Co2+ [periplasm]. cobalt transport in/out via permease (no H+), periplasmatic, no gene assigned.
- chromate [cytoplasm] + H+ [periplasm] <=> chromate [periplasm] + H+ [cytoplasm]. chromate transport out via proton antiport, periplasmatic, no gene assigned.
- chromate [extracellular] <=> chromate [periplasm]. chromate diffusion extracellular to periplasm, no gene assigned.
- crotonobetaine [extracellular] <=> crotonobetaine [periplasm]. crotonobetaine diffusion extracellular to periplasm, no gene assigned.
- ATP [cytoplasm] + crotonobetaine [periplasm] + H2O [cytoplasm] => ADP [cytoplasm] + crotonobetaine [cytoplasm] + H+ [cytoplasm] + phosphate [cytoplasm]. Crotono-betaine ABC transport, periplasmatic, no gene assigned.
- Cu2+ [extracellular] <=> Cu2+ [periplasm]. Cu2+ diffusion extracellular to periplasm, no gene assigned.
- ATP [cytoplasm] + Cu2+ [periplasm] + H2O [cytoplasm] => ADP [cytoplasm] + Cu2+ [cytoplasm] + H+ [cytoplasm] + phosphate [cytoplasm]. Copper transport via ABC system, periplasmatic, no gene assigned.
- ATP [cytoplasm] + Cu2+ [cytoplasm] + H2O [cytoplasm] => ADP [cytoplasm] + Cu2+ [periplasm] + H+ [cytoplasm] + phosphate [cytoplasm]. Copper export via ATPase, periplasmatic, no gene assigned.
- L-cysteine [extracellular] <=> L-cysteine [periplasm]. L-cysteine diffusion extracellular to periplasm, no gene assigned.
- L-cysteine [periplasm] + H+ [periplasm] <=> L-cysteine [cytoplasm] + H+ [cytoplasm]. L-cysteine reversible transport via proton symport, periplasmatic, no gene assigned.
- Cytidine [extracellular] <=> Cytidine [periplasm]. Cytidine diffusion extracellular to periplasm, no gene assigned.
- Cytidine [periplasm] + H+ [periplasm] <=> Cytidine [cytoplasm] + H+ [cytoplasm]. Cytidine Transport in via Proton Symport, Reversible, periplasmatic, no gene assigned.
- 2-deoxyadenosine [extracellular] <=> 2-deoxyadenosine [periplasm]. 2-deoxyadenosine diffusion extracellular to periplasm, no gene assigned.
- 2-deoxyadenosine [periplasm] + H+ [periplasm] <=> 2-deoxyadenosine [cytoplasm] + H+ [cytoplasm]. deoxyadenosine transport in via proton symport reversible, periplasmatic, no gene assigned.
- Deoxycytidine [extracellular] <=> Deoxycytidine [periplasm]. Deoxycytidine diffusion extracellular to periplasm, no gene assigned.
- Deoxycytidine [periplasm] + H+ [periplasm] <=> Deoxycytidine [cytoplasm] + H+ [cytoplasm]. deoxycytidine transport in via proton symport reversible, periplasmatic, no gene assigned.
- Deoxyguanosine [extracellular] <=> Deoxyguanosine [periplasm]. Deoxyguanosine diffusion extracellular to periplasm, no gene assigned.
- Deoxyguanosine [periplasm] + H+ [periplasm] => Deoxyguanosine [cytoplasm] + H+ [cytoplasm]. deoxyguanosine transport in via proton symport, periplasmatic, no gene assigned.
- Deoxyinosine [extracellular] <=> Deoxyinosine [periplasm]. Deoxyinosine diffusion extracellular to periplasm, no gene assigned.
- Deoxyinosine [periplasm] + H+ [periplasm] => Deoxyinosine [cytoplasm] + H+ [cytoplasm]. deoxyinosine transport in via proton symport, periplasmatic, no gene assigned.
- Deoxyuridine [extracellular] <=> Deoxyuridine [periplasm]. Deoxyuridine diffusion extracellular to periplasm, no gene assigned.
- Deoxyuridine [periplasm] + H+ [periplasm] => Deoxyuridine [cytoplasm] + H+ [cytoplasm]. deoxyuridine transport in via proton symport, periplasmatic, no gene assigned.
- Fe2+ [extracellular] <=> Fe2+ [periplasm]. Fe2+ diffusion extracellular to periplasm, no gene assigned.
- ATP [cytoplasm] + Fe2+ [periplasm] + H2O [cytoplasm] => ADP [cytoplasm] + Fe2+ [cytoplasm] + H+ [cytoplasm] + phosphate [cytoplasm]. iron (II) transport via ABC system, periplasmatic, no gene assigned.
- Fe3+ [extracellular] <=> Fe3+ [periplasm]. Fe3+ diffusion extracellular to periplasm, no gene assigned.
- ATP [cytoplasm] + Fe3+ [periplasm] + H2O [cytoplasm] => ADP [cytoplasm] + Fe3+ [cytoplasm] + H+ [cytoplasm] + phosphate [cytoplasm]. iron (III) transport via ABC system, periplasmatic (EC 3.6.3.30), no gene assigned.
- Formate [extracellular] <=> Formate [periplasm]. Formate diffusion extracellular to periplasm, no gene assigned.
- Formate [periplasm] <=> Formate [cytoplasm]. formate transport via diffusion, periplasmatic, no gene assigned.
- Fumarate [extracellular] <=> Fumarate [periplasm]. Fumarate diffusion extracellular to periplasm, no gene assigned.
- Fumarate [periplasm] + H+ [periplasm] => Fumarate [cytoplasm] + H+ [cytoplasm]. fumarate irreversible transport via symport, periplasmatic, no gene assigned.
- D-Galacturonate [cytoplasm] + H+ [cytoplasm] <=> D-Galacturonate [periplasm] + H+ [periplasm]. galacturonate transport in via proton symport, periplasmatic, no gene assigned.
- D-Galacturonate [extracellular] <=> D-Galacturonate [periplasm]. D-Galacturonate diffusion extracellular to periplasm, no gene assigned.
- D-Galactose [extracellular] <=> D-Galactose [periplasm]. D-Galactose diffusion extracellular to periplasm, no gene assigned.
- ATP [cytoplasm] + D-Galactose [periplasm] + H2O [cytoplasm] => ADP [cytoplasm] + D-Galactose [cytoplasm] + H+ [cytoplasm] + phosphate [cytoplasm]. D-galactose transport via ABC system, periplasmatic (EC 3.6.3.17), no gene assigned.
- gamma-butyrobetaine [extracellular] <=> gamma-butyrobetaine [periplasm]. gamma-butyrobetaine diffusion extracellular to periplasm, no gene assigned.
- ATP [cytoplasm] + gamma-butyrobetaine [periplasm] + H2O [cytoplasm] => ADP [cytoplasm] + gamma-butyrobetaine [cytoplasm] + H+ [cytoplasm] + phosphate [cytoplasm]. gbbtn[c] ABC transport, periplasmatic, no gene assigned.
- glycolaldehyde [extracellular] <=> glycolaldehyde [periplasm]. glycolaldehyde diffusion extracellular to periplasm, no gene assigned.
- glycolaldehyde [periplasm] <=> glycolaldehyde [cytoplasm]. Glycoaldehydye reversible transport, periplasmatic, no gene assigned.
- D-glucuronate [extracellular] <=> D-glucuronate [periplasm]. D-glucuronate diffusion extracellular to periplasm, no gene assigned.
- D-glucuronate [periplasm] + H+ [periplasm] <=> D-glucuronate [cytoplasm] + H+ [cytoplasm]. glucuronate transport in via proton symport, periplasmatic, no gene assigned.
- D-glucose [extracellular] <=> D-glucose [periplasm]. D-glucose diffusion extracellular to periplasm, no gene assigned.
- ATP [cytoplasm] + D-glucose [periplasm] + H2O [cytoplasm] => ADP [cytoplasm] + D-glucose [cytoplasm] + H+ [cytoplasm] + phosphate [cytoplasm]. D-glucose transport via ABC system, periplasmatic (EC 3.6.3.17), no gene assigned.
- L-glutamate [extracellular] <=> L-glutamate [periplasm]. L-glutamate diffusion extracellular to periplasm, no gene assigned.
- L-glutamate [periplasm] + H+ [periplasm] <=> L-glutamate [cytoplasm] + H+ [cytoplasm]. L-glutamate transport via proton symport, reversible, periplasmatic, no gene assigned.
- Glycyl-L-asparagine [extracellular] <=> Glycyl-L-asparagine [periplasm]. Glycyl-L-asparagine diffusion extracellular to periplasm, no gene assigned.
- ATP [cytoplasm] + Glycyl-L-asparagine [periplasm] + H2O [cytoplasm] => ADP [cytoplasm] + Glycyl-L-asparagine [cytoplasm] + H+ [cytoplasm] + phosphate [cytoplasm]. Glycyl-L-asparagine transport via ABC system, periplasmatic, no gene assigned.
- Glycyl-L-aspartate [extracellular] <=> Glycyl-L-aspartate [periplasm]. Glycyl-L-aspartate diffusion extracellular to periplasm, no gene assigned.
- ATP [cytoplasm] + Glycyl-L-aspartate [periplasm] + H2O [cytoplasm] => ADP [cytoplasm] + Glycyl-L-aspartate [cytoplasm] + H+ [cytoplasm] + phosphate [cytoplasm]. Glycyl-L-aspartate transport via ABC system, periplasmatic, no gene assigned.
- glycine betaine [extracellular] <=> glycine betaine [periplasm]. glycine betaine diffusion extracellular to periplasm, no gene assigned.
- ATP [cytoplasm] + glycine betaine [periplasm] + H2O [cytoplasm] => ADP [cytoplasm] + glycine betaine [cytoplasm] + H+ [cytoplasm] + phosphate [cytoplasm]. Glycine betaine transport via ABC system, periplasmatic, no gene assigned.
- Gly-Cys [extracellular] <=> Gly-Cys [periplasm]. Gly-Cys diffusion extracellular to periplasm, no gene assigned.
- ATP [cytoplasm] + Gly-Cys [periplasm] + H2O [cytoplasm] => ADP [cytoplasm] + Gly-Cys [cytoplasm] + H+ [cytoplasm] + phosphate [cytoplasm]. Gly-Cys ABC transporter, periplasmatic, no gene assigned.
- Glycyl-L-glutamine [extracellular] <=> Glycyl-L-glutamine [periplasm]. Glycyl-L-glutamine diffusion extracellular to periplasm, no gene assigned.
- ATP [cytoplasm] + Glycyl-L-glutamine [periplasm] + H2O [cytoplasm] => ADP [cytoplasm] + Glycyl-L-glutamine [cytoplasm] + H+ [cytoplasm] + phosphate [cytoplasm]. Glycyl-L-glutamine transport via ABC system, periplasmatic, no gene assigned.
- Glycyl-L-glutamate [extracellular] <=> Glycyl-L-glutamate [periplasm]. Glycyl-L-glutamate diffusion extracellular to periplasm, no gene assigned.
- ATP [cytoplasm] + Glycyl-L-glutamate [periplasm] + H2O [cytoplasm] => ADP [cytoplasm] + Glycyl-L-glutamate [cytoplasm] + H+ [cytoplasm] + phosphate [cytoplasm]. Glycyl-L-glutamate transport via ABC system, periplasmatic, no gene assigned.
- Glycylleucine [extracellular] <=> Glycylleucine [periplasm]. Glycylleucine diffusion extracellular to periplasm, no gene assigned.
- Glycylleucine [periplasm] + H+ [periplasm] => Glycylleucine [cytoplasm] + H+ [cytoplasm]. Transport of Glycylleucine by the Apical Pept1 Amino Acid Transporters, periplasmatic, no gene assigned.
- Glycyl-L-methionine [extracellular] <=> Glycyl-L-methionine [periplasm]. Glycyl-L-methionine diffusion extracellular to periplasm, no gene assigned.
- ATP [cytoplasm] + Glycyl-L-methionine [periplasm] + H2O [cytoplasm] => ADP [cytoplasm] + Glycyl-L-methionine [cytoplasm] + H+ [cytoplasm] + phosphate [cytoplasm]. Glycyl-L-methionine transport via ABC system, periplasmatic, no gene assigned.
- Glycylphenylalanine [extracellular] <=> Glycylphenylalanine [periplasm]. Glycylphenylalanine diffusion extracellular to periplasm, no gene assigned.
- ATP [cytoplasm] + Glycylphenylalanine [periplasm] + H2O [cytoplasm] => ADP [cytoplasm] + Glycylphenylalanine [cytoplasm] + H+ [cytoplasm] + phosphate [cytoplasm]. Glycyl-L-phenylalanine transport via ABC system, periplasmatic, no gene assigned.
- Glycylproline [extracellular] <=> Glycylproline [periplasm]. Glycylproline diffusion extracellular to periplasm, no gene assigned.
- ATP [cytoplasm] + Glycylproline [periplasm] + H2O [cytoplasm] => ADP [cytoplasm] + Glycylproline [cytoplasm] + H+ [cytoplasm] + phosphate [cytoplasm]. Glycyl-L-proline transport via ABC system, periplasmatic, no gene assigned.
- Glycyl-L-tyrosine [extracellular] <=> Glycyl-L-tyrosine [periplasm]. Glycyl-L-tyrosine diffusion extracellular to periplasm, no gene assigned.
- ATP [cytoplasm] + Glycyl-L-tyrosine [periplasm] + H2O [cytoplasm] => ADP [cytoplasm] + Glycyl-L-tyrosine [cytoplasm] + H+ [cytoplasm] + phosphate [cytoplasm]. Glycyl-L-tyrosine transport via ABC system, periplasmatic, no gene assigned.
- Glycine [extracellular] <=> Glycine [periplasm]. Glycine diffusion extracellular to periplasm, no gene assigned.
- H2O [extracellular] <=> H2O [periplasm]. Water diffusion extracellular to periplasm, no gene assigned.
- H2O [periplasm] <=> H2O [cytoplasm]. H2O Transport via Diffusion, periplasmatic, no gene assigned.
- Hydrogen sulfide [extracellular] <=> Hydrogen sulfide [periplasm]. Hydrogen sulfide diffusion extracellular to periplasm, no gene assigned.
- ATP [cytoplasm] + H2O [cytoplasm] + Hg2+ [cytoplasm] => ADP [cytoplasm] + H+ [cytoplasm] + Hg2+ [periplasm] + phosphate [cytoplasm]. Mercury (Hg+2) ABC transporter, periplasmatic, no gene assigned.
- Hg2+ [extracellular] <=> Hg2+ [periplasm]. Hg2+ diffusion extracellular to periplasm, no gene assigned.
- L-histidine [extracellular] <=> L-histidine [periplasm]. L-histidine diffusion extracellular to periplasm, no gene assigned.
- H+ [periplasm] + L-histidine [periplasm] <=> H+ [cytoplasm] + L-histidine [cytoplasm]. L-histidine reversible transport via proton symport, periplasmatic, no gene assigned.
- Hypoxanthine [extracellular] <=> Hypoxanthine [periplasm]. Hypoxanthine diffusion extracellular to periplasm, no gene assigned.
- Hypoxanthine [periplasm] => Hypoxanthine [cytoplasm]. Hypoxanthine transport irreversible, periplasmatic, no gene assigned.
- H+ [extracellular] <=> H+ [periplasm]. proton diffusion extracellular to periplasm, no gene assigned.
- Inosine [extracellular] <=> Inosine [periplasm]. Inosine diffusion extracellular to periplasm, no gene assigned.
- H+ [periplasm] + Inosine [periplasm] <=> H+ [cytoplasm] + Inosine [cytoplasm]. Inosine Transport in via Proton Symport, Reversible, periplasmatic, no gene assigned.
- Isobutyrate, 2-Methylpropanoate [extracellular] <=> Isobutyrate, 2-Methylpropanoate [periplasm]. Isobutyrate, 2-Methylpropanoate diffusion extracellular to periplasm, no gene assigned.
- H+ [periplasm] + Isobutyrate, 2-Methylpropanoate [periplasm] <=> H+ [cytoplasm] + Isobutyrate, 2-Methylpropanoate [cytoplasm]. Isobutyrate transport via proton symport, periplasmatic, no gene assigned.
- Isocaproate [extracellular] <=> Isocaproate [periplasm]. Isocaproate diffusion extracellular to periplasm, no gene assigned.
- H+ [periplasm] + Isocaproate [periplasm] <=> H+ [cytoplasm] + Isocaproate [cytoplasm]. Isocaproate transport via proton symport, periplasmatic, no gene assigned.
- Isovalerate, 3-Methylbutanoate [extracellular] <=> Isovalerate, 3-Methylbutanoate [periplasm]. Isovalerate, 3-Methylbutanoate diffusion extracellular to periplasm, no gene assigned.
- H+ [periplasm] + Isovalerate, 3-Methylbutanoate [periplasm] <=> H+ [cytoplasm] + Isovalerate, 3-Methylbutanoate [cytoplasm]. Isovalerate transport via proton symport, periplasmatic, no gene assigned.
- potassium [extracellular] <=> potassium [periplasm]. potassium diffusion extracellular to periplasm, no gene assigned.
- potassium [periplasm] <=> potassium [cytoplasm]. potassium transport via uniport reversible (facilitated diffusion), periplasmatic, no gene assigned.
- H+ [periplasm] + potassium [cytoplasm] => H+ [cytoplasm] + potassium [periplasm]. potassium proton antiporter irreversible, periplasmatic, no gene assigned.
- D-lactate [extracellular] <=> D-lactate [periplasm]. D-lactate diffusion extracellular to periplasm, no gene assigned.
- H+ [periplasm] + D-lactate [periplasm] <=> H+ [cytoplasm] + D-lactate [cytoplasm]. D-Lactate Transport via Proton Symport, periplasmatic, no gene assigned.
- Lactose [extracellular] <=> Lactose [periplasm]. Lactose diffusion extracellular to periplasm, no gene assigned.
- ATP [cytoplasm] + H2O [cytoplasm] + Lactose [periplasm] => ADP [cytoplasm] + H+ [cytoplasm] + Lactose [cytoplasm] + phosphate [cytoplasm]. lactose transport via ABC system (import), periplasmatic, no gene assigned.
- L-leucine [extracellular] <=> L-leucine [periplasm]. L-leucine diffusion extracellular to periplasm, no gene assigned.
- H+ [periplasm] + L-leucine [periplasm] <=> H+ [cytoplasm] + L-leucine [cytoplasm]. L-leucine reversible transport via proton symport, periplasmatic, no gene assigned.
- Laminaribiose [extracellular] <=> Laminaribiose [periplasm]. Laminaribiose diffusion extracellular to periplasm, no gene assigned.
- laminarin (n=30 repeat units, beta -1,3 glc) [extracellular] <=> laminarin (n=30 repeat units, beta -1,3 glc) [periplasm]. laminarin (n=30 repeat units, beta -1,3 glc) diffusion extracellular to periplasm, no gene assigned.
- L-lysine [extracellular] <=> L-lysine [periplasm]. L-lysine diffusion extracellular to periplasm, no gene assigned.
- H+ [periplasm] + L-lysine [cytoplasm] <=> H+ [cytoplasm] + L-lysine [periplasm]. L-lysine transport out via proton antiport reversible, periplasmatic, no gene assigned.
- Maltose [extracellular] <=> Maltose [periplasm]. Maltose diffusion extracellular to periplasm, no gene assigned.
- ATP [cytoplasm] + H2O [cytoplasm] + Maltose [periplasm] => ADP [cytoplasm] + H+ [cytoplasm] + Maltose [cytoplasm] + phosphate [cytoplasm]. maltose transport via ABC system, periplasmatic (EC 3.6.3.19), no gene assigned.
- mannotriose (beta-1,4) [extracellular] <=> mannotriose (beta-1,4) [periplasm]. mannotriose (beta-1,4) diffusion extracellular to periplasm, no gene assigned.
- ATP [cytoplasm] + H2O [cytoplasm] + mannotriose (beta-1,4) [periplasm] => ADP [cytoplasm] + H+ [cytoplasm] + mannotriose (beta-1,4) [cytoplasm] + phosphate [cytoplasm]. mannotriose transport via ABC transporter, periplasmatic, no gene assigned.
- D-Mannose [extracellular] <=> D-Mannose [periplasm]. D-Mannose diffusion extracellular to periplasm, no gene assigned.
- ATP [cytoplasm] + H2O [cytoplasm] + D-Mannose [periplasm] => ADP [cytoplasm] + H+ [cytoplasm] + D-Mannose [cytoplasm] + phosphate [cytoplasm]. mannose transport via ABC transporter, periplasmatic, no gene assigned.
- Melibiose [extracellular] <=> Melibiose [periplasm]. Melibiose diffusion extracellular to periplasm, no gene assigned.
- ATP [cytoplasm] + H2O [cytoplasm] + Melibiose [periplasm] => ADP [cytoplasm] + H+ [cytoplasm] + Melibiose [cytoplasm] + phosphate [cytoplasm]. melibiose transport via ABC system (import), periplasmatic, no gene assigned.
- L-methionyl-L-alanine [extracellular] <=> L-methionyl-L-alanine [periplasm]. L-methionyl-L-alanine diffusion extracellular to periplasm, no gene assigned.
- ATP [cytoplasm] + H2O [cytoplasm] + L-methionyl-L-alanine [periplasm] => ADP [cytoplasm] + H+ [cytoplasm] + L-methionyl-L-alanine [cytoplasm] + phosphate [cytoplasm]. L-methionyl-L-alanine transport via ABC system, periplasmatic, no gene assigned.
- L-methionine [extracellular] <=> L-methionine [periplasm]. L-methionine diffusion extracellular to periplasm, no gene assigned.
- magnesium [extracellular] <=> magnesium [periplasm]. magnesium diffusion extracellular to periplasm, no gene assigned.
- ATP [cytoplasm] + H2O [cytoplasm] + magnesium [periplasm] => ADP [cytoplasm] + H+ [cytoplasm] + magnesium [cytoplasm] + phosphate [cytoplasm]. magnesium transport via ABC system, periplasmatic, no gene assigned.
- magnesium [cytoplasm] <=> magnesium [periplasm]. magnesium transport in/out via permease (no H+), periplasmatic, no gene assigned.
- Menaquinone 8 [cytoplasm] <=> Menaquinone 8 [periplasm]. Menaquinone Secretion/ Uptake (Menaquinone 8), periplasmatic, no gene assigned.
- Menaquinone 8 [extracellular] <=> Menaquinone 8 [periplasm]. Menaquinone 8 diffusion extracellular to periplasm, no gene assigned.
- Mn2+ [extracellular] <=> Mn2+ [periplasm]. Mn2+ diffusion extracellular to periplasm, no gene assigned.
- H+ [periplasm] + Mn2+ [periplasm] => H+ [cytoplasm] + Mn2+ [cytoplasm]. manganese transport in via proton symport, periplasmatic, no gene assigned.
- Menaquinone 7 [extracellular] <=> Menaquinone 7 [periplasm]. Menaquinone 7 diffusion extracellular to periplasm, no gene assigned.
- Menaquinone 7 [periplasm] => Menaquinone 7 [cytoplasm]. Menaquinone secretion (menaquinone 7), periplasmatic, no gene assigned.
- Sodium [extracellular] <=> Sodium [periplasm]. Sodium diffusion extracellular to periplasm, no gene assigned.
- H+ [periplasm] + Sodium [cytoplasm] <=> H+ [cytoplasm] + Sodium [periplasm]. Sodium Proton Antiporter (H:Na Is 1:1), periplasmatic, no gene assigned.
- Ammonium [periplasm] <=> Ammonium [cytoplasm]. Transport of Ammonium ion, periplasmatic, no gene assigned.
- Ammonium [extracellular] <=> Ammonium [periplasm]. Ammonium diffusion extracellular to periplasm, no gene assigned.
- Nitrate [extracellular] <=> Nitrate [periplasm]. Nitrate diffusion extracellular to periplasm, no gene assigned.
- ATP [cytoplasm] + H2O [cytoplasm] + Nitrate [periplasm] => ADP [cytoplasm] + H+ [cytoplasm] + Nitrate [cytoplasm] + phosphate [cytoplasm]. nitrate transport via ABC system, periplasmatic (EC 3.6.3.26), no gene assigned.
- O2 [periplasm] => O2 [cytoplasm]. O2 transport in via diffusion, periplasmatic, no gene assigned.
- O2 [extracellular] <=> O2 [periplasm]. O2 diffusion extracellular to periplasm, no gene assigned.
- Lead [extracellular] <=> Lead [periplasm]. Lead diffusion extracellular to periplasm, no gene assigned.
- ATP [cytoplasm] + H2O [cytoplasm] + Lead [cytoplasm] => ADP [cytoplasm] + H+ [cytoplasm] + Lead [periplasm] + phosphate [cytoplasm]. Lead (Pb+2) ABC transporter, periplasmatic, no gene assigned.
- Protoheme [extracellular] <=> Protoheme [periplasm]. Protoheme diffusion extracellular to periplasm, no gene assigned.
- ATP [cytoplasm] + H2O [cytoplasm] + Protoheme [periplasm] => ADP [cytoplasm] + H+ [cytoplasm] + Protoheme [cytoplasm] + phosphate [cytoplasm]. Heme transport via ABC system, periplasmatic, no gene assigned.
- ATP [cytoplasm] + H2O [cytoplasm] + phosphate [periplasm] => ADP [cytoplasm] + H+ [cytoplasm] + 2 phosphate [cytoplasm]. phosphate transport via ABC system, periplasmatic, no gene assigned.
- H+ [periplasm] + phosphate [periplasm] => H+ [cytoplasm] + phosphate [cytoplasm]. PIt6b irreversible, periplasmatic, no gene assigned.
- 3 Sodium [periplasm] + phosphate [periplasm] => 3 Sodium [cytoplasm] + phosphate [cytoplasm]. PIt7ir, periplasmatic, no gene assigned.
- phosphate [extracellular] <=> phosphate [periplasm]. hydrogenphosphate diffusion extracellular to periplasm, no gene assigned.
- H+ [cytoplasm] + Propionate [cytoplasm] <=> H+ [periplasm] + Propionate [periplasm]. Propionate transport via proton symport reversible, periplasmatic, no gene assigned.
- Propionate [extracellular] <=> Propionate [periplasm]. propionate diffusion extracellular to periplasm, no gene assigned.
- H+ [cytoplasm] + Diphosphate [cytoplasm] => H+ [periplasm] + Diphosphate [periplasm]. Diphosphate export via proton symport, periplasmatic, no gene assigned.
- Diphosphate [extracellular] <=> Diphosphate [periplasm]. Diphosphate diffusion extracellular to periplasm, no gene assigned.
- L-proline [extracellular] <=> L-proline [periplasm]. L-proline diffusion extracellular to periplasm, no gene assigned.
- Sodium [periplasm] + L-proline [periplasm] <=> Sodium [cytoplasm] + L-proline [cytoplasm]. proline transporter, periplasmatic, no gene assigned.
- Putrescine [extracellular] <=> Putrescine [periplasm]. Putrescine diffusion extracellular to periplasm, no gene assigned.
- ATP [cytoplasm] + H2O [cytoplasm] + Putrescine [periplasm] => ADP [cytoplasm] + H+ [cytoplasm] + phosphate [cytoplasm] + Putrescine [cytoplasm]. Putrescine-ABC transport, periplasmatic (EC 3.6.3.31), no gene assigned.
- Raffinose [extracellular] <=> Raffinose [periplasm]. Raffinose diffusion extracellular to periplasm, no gene assigned.
- ATP [cytoplasm] + H2O [cytoplasm] + Raffinose [periplasm] => ADP [cytoplasm] + H+ [cytoplasm] + phosphate [cytoplasm] + Raffinose [cytoplasm]. raffinose transport via ABC system (import), periplasmatic, no gene assigned.
- L-Rhamnose [extracellular] <=> L-Rhamnose [periplasm]. L-Rhamnose diffusion extracellular to periplasm, no gene assigned.
- H+ [periplasm] + L-Rhamnose [periplasm] <=> H+ [cytoplasm] + L-Rhamnose [cytoplasm]. L-rhamnose transport via proton symport, periplasmatic, no gene assigned.
- Salicin [extracellular] <=> Salicin [periplasm]. Salicin diffusion extracellular to periplasm, no gene assigned.
- Phosphoenolpyruvate [cytoplasm] + Salicin [periplasm] => Pyruvate [cytoplasm] + Salicin 6-phosphate [cytoplasm]. salicin transport via PEP:Pyr PTS, periplasmatic, no gene assigned.
- L-serine [extracellular] <=> L-serine [periplasm]. L-serine diffusion extracellular to periplasm, no gene assigned.
- H+ [periplasm] + L-serine [periplasm] <=> H+ [cytoplasm] + L-serine [cytoplasm]. L-serine reversible transport via proton symport, periplasmatic, no gene assigned.
- sulfate [extracellular] <=> sulfate [periplasm]. sulfate diffusion extracellular to periplasm, no gene assigned.
- H+ [periplasm] + sulfate [periplasm] <=> H+ [cytoplasm] + sulfate [cytoplasm]. sulfate transport in via proton symport, periplasmatic, no gene assigned.
- Spermidine [extracellular] <=> Spermidine [periplasm]. Spermidine diffusion extracellular to periplasm, no gene assigned.
- ATP [cytoplasm] + H2O [cytoplasm] + Spermidine [periplasm] => ADP [cytoplasm] + H+ [cytoplasm] + phosphate [cytoplasm] + Spermidine [cytoplasm]. spermidine transport via ABC system, periplasmatic (EC 3.6.3.31), no gene assigned.
- starch, structure 1 (1,6-{7[1,4-Glc], 4[1,4-Glc]}) [extracellular] <=> starch, structure 1 (1,6-{7[1,4-Glc], 4[1,4-Glc]}) [periplasm]. starch, structure 1 (1,6-{7[1,4-Glc], 4[1,4-Glc]}) diffusion extracellular to periplasm, no gene assigned.
- starch, structure 2 (1,6-{2[1,4-Glc], [1,4-Glc]}) [extracellular] <=> starch, structure 2 (1,6-{2[1,4-Glc], [1,4-Glc]}) [periplasm]. starch, structure 2 (1,6-{2[1,4-Glc], [1,4-Glc]}) diffusion extracellular to periplasm, no gene assigned.
- Stachyose [extracellular] <=> Stachyose [periplasm]. Stachyose diffusion extracellular to periplasm, no gene assigned.
- ATP [cytoplasm] + H2O [cytoplasm] + Stachyose [periplasm] => ADP [cytoplasm] + H+ [cytoplasm] + phosphate [cytoplasm] + Stachyose [cytoplasm]. stachyose transport via ABC system (import), periplasmatic, no gene assigned.
- Succinate [extracellular] <=> Succinate [periplasm]. Succinate diffusion extracellular to periplasm, no gene assigned.
- H+ [periplasm] + Succinate [periplasm] <=> H+ [cytoplasm] + Succinate [cytoplasm]. succinate transport via proton symport, periplasmatic, no gene assigned.
- Sucrose [extracellular] <=> Sucrose [periplasm]. Sucrose diffusion extracellular to periplasm, no gene assigned.
- H+ [periplasm] + Sucrose [periplasm] => H+ [cytoplasm] + Sucrose [cytoplasm]. sucrose transport in via proton symport, periplasmatic, no gene assigned.
- Taurine [extracellular] <=> Taurine [periplasm]. Taurine diffusion extracellular to periplasm, no gene assigned.
- ATP [cytoplasm] + H2O [cytoplasm] + Taurine [periplasm] => ADP [cytoplasm] + H+ [cytoplasm] + phosphate [cytoplasm] + Taurine [cytoplasm]. taurine transport via ABC system, periplasmatic (EC 3.6.3.36), no gene assigned.
- Thiamin [extracellular] <=> Thiamin [periplasm]. Thiamin diffusion extracellular to periplasm, no gene assigned.
- ATP [cytoplasm] + H2O [cytoplasm] + Thiamin [periplasm] => ADP [cytoplasm] + H+ [cytoplasm] + phosphate [cytoplasm] + Thiamin [cytoplasm]. thiamine transport via ABC system, periplasmatic, no gene assigned.
- Thymidine [extracellular] <=> Thymidine [periplasm]. Thymidine diffusion extracellular to periplasm, no gene assigned.
- H+ [periplasm] + Thymidine [periplasm] <=> H+ [cytoplasm] + Thymidine [cytoplasm]. Thymidine Transport in via Proton Symport Reversible, periplasmatic, no gene assigned.
- Trehalose [extracellular] <=> Trehalose [periplasm]. Trehalose diffusion extracellular to periplasm, no gene assigned.
- ATP [cytoplasm] + H2O [cytoplasm] + Trehalose [periplasm] => ADP [cytoplasm] + H+ [cytoplasm] + phosphate [cytoplasm] + Trehalose [cytoplasm]. trehalose  transport via ABC system, periplasmatic, no gene assigned.
- uracil [extracellular] <=> uracil [periplasm]. uracil diffusion extracellular to periplasm, no gene assigned.
- H+ [periplasm] + uracil [periplasm] => H+ [cytoplasm] + uracil [cytoplasm]. uracil transport in via proton symport, periplasmatic, no gene assigned.
- Urea [extracellular] <=> Urea [periplasm]. Urea diffusion extracellular to periplasm, no gene assigned.
- Uridine [extracellular] <=> Uridine [periplasm]. Uridine diffusion extracellular to periplasm, no gene assigned.
- H+ [periplasm] + Uridine [periplasm] <=> H+ [cytoplasm] + Uridine [cytoplasm]. Uridine Transport in via Proton Symport Reversible, periplasmatic, no gene assigned.
- L-valine [extracellular] <=> L-valine [periplasm]. L-valine diffusion extracellular to periplasm, no gene assigned.
- H+ [periplasm] + L-valine [periplasm] <=> H+ [cytoplasm] + L-valine [cytoplasm]. L-valine reversible transport via proton symport, periplasmatic, no gene assigned.
- Xanthine [extracellular] <=> Xanthine [periplasm]. Xanthine diffusion extracellular to periplasm, no gene assigned.
- H+ [periplasm] + Xanthine [periplasm] => H+ [cytoplasm] + Xanthine [cytoplasm]. xanthine transport in via proton symport, periplasmatic, no gene assigned.
- aldehydo-D-xylose [extracellular] <=> aldehydo-D-xylose [periplasm]. aldehydo-D-xylose diffusion extracellular to periplasm, no gene assigned.
- ATP [cytoplasm] + H2O [cytoplasm] + aldehydo-D-xylose [periplasm] => ADP [cytoplasm] + H+ [cytoplasm] + phosphate [cytoplasm] + aldehydo-D-xylose [cytoplasm]. D-xylose transport via ABC system, periplasmatic, no gene assigned.
- aldehydo-D-xylose [periplasm] <=> aldehydo-D-xylose [cytoplasm]. D-Xylose Reversible Transport, periplasmatic, no gene assigned.
- Zinc [extracellular] <=> Zinc [periplasm]. Zinc diffusion extracellular to periplasm, no gene assigned.
- ATP [cytoplasm] + H2O [cytoplasm] + Zinc [periplasm] => ADP [cytoplasm] + H+ [cytoplasm] + phosphate [cytoplasm] + Zinc [cytoplasm]. zinc transport via ABC system, periplasmatic (EC 3.6.3.5), no gene assigned.